Neisseria gonorrhoeae FA 1090 SEED model (ModelSEED/ProjectNotebooks): Methylcitrate cycle
Organism: Neisseria gonorrhoeae FA 1090
3 reactions and 3 genes.

reaction | equation | compartment | EC | gene rule | PMID
rxn03061: (2S,3R)-3-Hydroxybutane-1,2,3-tricarboxylate hydro-lyase | Methylisocitrate <=> H2O + cis-2-Methylaconitate | cytosol | 4.2.1.99 | peg.1090 | -
rxn00679: 2-Methylcitrate oxaloacetate-lyase | H2O + Oxaloacetate + Propionyl-CoA => CoA + H+ + 2-Methylcitrate | cytosol | 2.3.3.5 | peg.1573 | -
rxn00289: (2S,3R)-3-Hydroxybutane-1,2,3-tricarboxylate pyruvate-lyase | Methylisocitrate <=> Pyruvate + Succinate | cytosol | 4.1.3.30 | peg.1574 | -

Genes: peg.1090, peg.1573, peg.1574